Organism: Homo sapiens
Category: Metabolic

Description:
A triglyceride (TG, triacylglycerol, TAG, or triacylglyceride) is an ester derived from glycerol and three fatty acids. Triglycerides are the main constituents of body fat in humans and other animals, as well as vegetable fat. They are also present in the blood to enable the bidirectional transference of adipose fat and blood glucose from the liver, and are a major component of human skin oils. (Wikipedia) De novo biosynthesis of triglycerides is also known as the phosphatidic acid pathway, and it is mainly associated with the liver and adipose tissue. All membrane-localized enzymes are coloured dark green in the image. First, dihydroxyacetone phosphate (or glycerone phosphate) from glycolysis is used by the cytosolic enzyme glycerol-3-phosphate dehydrogenase [NAD(+)] to synthesize sn-glycerol 3-phosphate. Second, the mitochondrial outer membrane enzyme glycerol-3-phosphate acyltransferase esterifies an acyl-group to the sn-1 position of sn-glycerol 3-phosphate to form 1-acyl-sn-glycerol 3-phosphate (lysophosphatidic acid or LPA). The next three steps are localized to the endoplasmic reticulum membrane. The enzyme 1-acyl-sn-glycerol-3-phosphate acyltransferase converts LPA into phosphatidic acid (1,2-diacyl-sn-glycerol 3-phosphate) by esterifying an acyl-group to the sn-2 position of the glycerol backbone. Next, magnesium-dependent phosphatidate phosphatase catalyzes the conversion of phosphatidic acid into diacylglycerol. Last, the enzyme diacylglycerol O-acyltransferase synthesizes triacylglycerol from diacylglycerol and a fatty acyl-CoA.

Steps:
1. NADH + Dihydroxyacetone phosphate + Hydrogen Ion => NAD + Glycerol 3-phosphate; enzyme: Glycerol-3-phosphate dehydrogenase [NAD(+)], cytoplasmic (GPD1)
2. Nervonoyl-CoA + Glycerol 3-phosphate => Coenzyme A + LPA(24:1(15Z)/0:0); enzyme: Glycerol-3-phosphate acyltransferase 1, mitochondrial (GPAM)
3. Clupanodonoyl-CoA + LPA(24:1(15Z)/0:0) => Coenzyme A + PA(24:1(15Z)/22:5(7Z,10Z,13Z,16Z,19Z)); enzyme: 1-acyl-sn-glycerol-3-phosphate acyltransferase alpha (AGPAT1)
4. Water + PA(24:1(15Z)/22:5(7Z,10Z,13Z,16Z,19Z)) => DG(24:1(15Z)/22:5(7Z,10Z,13Z,16Z,19Z)/0:0) + Phosphate; enzyme: Phosphatidate phosphatase LPIN1 (LPIN1)
5. DG(24:1(15Z)/22:5(7Z,10Z,13Z,16Z,19Z)/0:0) + Eicosapentaenoyl-CoA => TG(24:1(15Z)/22:5(7Z,10Z,13Z,16Z,19Z)/20:5(5Z,8Z,11Z,14Z,17Z)) + Coenzyme A; enzyme: Diacylglycerol O-acyltransferase 1 (DGAT1)

Linked pathways:
Glycolysis via Dihydroxyacetone phosphate

Proteins:
Glycerol-3-phosphate acyltransferase 1, mitochondrial (GPAM, Q9HCL2); Glycerol-3-phosphate dehydrogenase [NAD(+)], cytoplasmic (GPD1, P21695); 1-acyl-sn-glycerol-3-phosphate acyltransferase alpha (AGPAT1, Q99943); Diacylglycerol O-acyltransferase 1 (DGAT1, O75907); Phosphatidate phosphatase LPIN1 (LPIN1, Q14693)

Metabolites:
Clupanodonoyl-CoA; Coenzyme A; DG(24:1(15Z)/22:5(7Z,10Z,13Z,16Z,19Z)/0:0); Dihydroxyacetone phosphate; Eicosapentaenoyl-CoA; Glycerol 3-phosphate; Hydrogen Ion; LPA(24:1(15Z)/0:0); NAD; NADH; Nervonoyl-CoA; PA(24:1(15Z)/22:5(7Z,10Z,13Z,16Z,19Z)); Phosphate; TG(24:1(15Z)/22:5(7Z,10Z,13Z,16Z,19Z)/20:5(5Z,8Z,11Z,14Z,17Z)); Water

References:
PMID 18238778, PMID 21873652, PMID 16214399, PMID 8944226, PMID 24549054, PMID 7772607, PMID 14702039, PMID 17974005

Pathway: De Novo Triacylglycerol Biosynthesis TG(24:1(15Z)/22:5(7Z,10Z,13Z,16Z,19Z)/20:5(5Z,8Z,11Z,14Z,17Z)) (SMP0024112, PW024987)